One subsystem of Lactobacillus plantarum subsp. plantarum strain SRCM100434 (Tjmoutinho/Lactobacillus), a genome-scale metabolic model of Lactiplantibacillus plantarum subsp. plantarum: 6 reactions and 1 gene.
The model file names no subsystems; reactions are grouped by the subsystem or pathway that their identifiers have in BiGG, VMH, KEGG or MetaCyc, so a group may be only a fragment of its pathway.

1. hydroxycinnamoyl-CoA:anthocyanidin 3,5-diglucoside 5-O-glucoside-6'''-O-hydroxycinnamoyltransferase, EC 2.3.1.153
   4-Coumaroyl-CoA + Pelargonin <=> CoA + Pelargonidin 3-O-beta-D-glucoside 5-O-(6-coumaroyl-beta-D-glucoside)  (cytosol)
   Genes: 337330_._19_._peg_._2625

2. hydroxycinnamoyl-CoA:anthocyanidin 3,5-diglucoside 5-O-glucoside-6'''-O-hydroxycinnamoyltransferase, EC 2.3.1.153
   Caffeoyl-CoA + Cyanin <=> CoA + Cyanidin 3-glucoside 5-caffeoylglucoside  (cytosol)
   Genes: 337330_._19_._peg_._2625

3. hydroxycinnamoyl-CoA:anthocyanidin 3,5-diglucoside 5-O-glucoside-6'''-O-hydroxycinnamoyltransferase, EC 2.3.1.153
   Caffeoyl-CoA + Delphin <=> CoA + Delphinidin 3-glucoside 5-caffoyl-glucoside  (cytosol)
   Genes: 337330_._19_._peg_._2625

4. hydroxycinnamoyl-CoA:anthocyanidin 3,5-diglucoside 5-O-glucoside-6'''-O-hydroxycinnamoyltransferase, EC 2.3.1.153
   4-Coumaroyl-CoA + Delphin <=> CoA + Delphinidin 3-O-beta-D-glucoside 5-O-(6-coumaroyl-beta-D-glucoside)  (cytosol)
   Genes: 337330_._19_._peg_._2625

5. hydroxycinnamoyl-CoA:anthocyanidin 3,5-diglucoside 5-O-glucoside-6'''-O-hydroxycinnamoyltransferase, EC 2.3.1.153
   Caffeoyl-CoA + Pelargonin <=> CoA + Pelargonidin 3-glucoside 5-caffeoylglucoside  (cytosol)
   Genes: 337330_._19_._peg_._2625

6. hydroxycinnamoyl-CoA:anthocyanidin 3,5-diglucoside 5-O-glucoside-6'''-O-hydroxycinnamoyltransferase, EC 2.3.1.153
   4-Coumaroyl-CoA + Cyanin <=> CoA + Cyanidin 3-O-beta-D-glucoside 5-O-(6-coumaroyl-beta-D-glucoside)  (cytosol)
   Genes: 337330_._19_._peg_._2625

Subsystem: Anthocyanin biosynthesis